blankName (saracardoso/Metabolic_Models): Transport reactions (part 10 of 21)
Organism: Homo sapiens
4034 reactions and 586 genes.

1492. MAR00270
   (7Z)-octadecenoic acid [extracellular] → (7Z)-octadecenoic acid [cytosol]
   Genes: SLC27A6 or FABP3 or SLC27A1 or CD36 or SLC27A3 or FABP2 or FABP1 or FABP7 or FABP5 or SLC27A4 or FABP6 or FABP4 or FABP12 or FABP9 Closed in the default model.

1493. MAR00273
   (7Z)-octadecenoic acid [cytosol] + ATP [cytosol] + H2O [cytosol] → (7Z)-octadecenoic acid [extracellular] + ADP [cytosol] + H+ [cytosol] + Pi [cytosol]
   Genes: ABCA1 Closed in the default model.

1494. MAR00203
   (7Z)-tetradecenoic acid [extracellular] → (7Z)-tetradecenoic acid [cytosol]
   Genes: SLC27A6 or FABP3 or SLC27A1 or CD36 or SLC27A3 or FABP2 or FABP1 or FABP7 or FABP5 or SLC27A4 or FABP6 or FABP4 or FABP12 or FABP9 Closed in the default model.

1495. MAR00207
   (7Z)-tetradecenoic acid [cytosol] + ATP [cytosol] + H2O [cytosol] → (7Z)-tetradecenoic acid [extracellular] + ADP [cytosol] + H+ [cytosol] + Pi [cytosol]
   Genes: ABCA1 Closed in the default model.

1496. MAR00199
   (9E)-tetradecenoic acid [extracellular] → (9E)-tetradecenoic acid [cytosol]
   Genes: SLC27A6 or FABP3 or SLC27A1 or CD36 or SLC27A3 or FABP2 or FABP1 or FABP7 or FABP5 or SLC27A4 or FABP6 or FABP4 or FABP12 or FABP9 Closed in the default model.

1497. MAR00202
   (9E)-tetradecenoic acid [cytosol] + ATP [cytosol] + H2O [cytosol] → (9E)-tetradecenoic acid [extracellular] + ADP [cytosol] + H+ [cytosol] + Pi [cytosol]
   Genes: ABCA1 Closed in the default model.

1498. MAR00416
   (9Z,12Z,15Z,18Z)-TTA [extracellular] → (9Z,12Z,15Z,18Z)-TTA [cytosol]
   Genes: SLC27A6 or FABP3 or SLC27A1 or CD36 or SLC27A3 or FABP2 or FABP1 or FABP7 or FABP5 or SLC27A4 or FABP6 or FABP4 or FABP12 or FABP9

1499. MAR00419
   (9Z,12Z,15Z,18Z)-TTA [cytosol] + ATP [cytosol] + H2O [cytosol] → (9Z,12Z,15Z,18Z)-TTA [extracellular] + ADP [cytosol] + H+ [cytosol] + Pi [cytosol]
   Genes: ABCA1 Closed in the default model.

1500. MAR00368
   (9Z,12Z,15Z,18Z,21Z)-TPA [extracellular] → (9Z,12Z,15Z,18Z,21Z)-TPA [cytosol]
   Genes: SLC27A6 or FABP3 or SLC27A1 or CD36 or SLC27A3 or FABP2 or FABP1 or FABP7 or FABP5 or SLC27A4 or FABP6 or FABP4 or FABP12 or FABP9

1501. MAR00371
   (9Z,12Z,15Z,18Z,21Z)-TPA [cytosol] + ATP [cytosol] + H2O [cytosol] → (9Z,12Z,15Z,18Z,21Z)-TPA [extracellular] + ADP [cytosol] + H+ [cytosol] + Pi [cytosol]
   Genes: ABCA1 Closed in the default model.

1502. MAR00388
   10,13,16,19-docosatetraenoic acid [extracellular] → 10,13,16,19-docosatetraenoic acid [cytosol]
   Genes: SLC27A6 or FABP3 or SLC27A1 or CD36 or SLC27A3 or FABP2 or FABP1 or FABP7 or FABP5 or SLC27A4 or FABP6 or FABP4 or FABP12 or FABP9

1503. MAR00391
   10,13,16,19-docosatetraenoic acid [cytosol] + ATP [cytosol] + H2O [cytosol] → 10,13,16,19-docosatetraenoic acid [extracellular] + ADP [cytosol] + H+ [cytosol] + Pi [cytosol]
   Genes: ABCA1 Closed in the default model.

1504. MAR00436
   10,13,16-docosatriynoic acid [extracellular] → 10,13,16-docosatriynoic acid [cytosol]
   Genes: SLC27A6 or FABP3 or SLC27A1 or CD36 or SLC27A3 or FABP2 or FABP1 or FABP7 or FABP5 or SLC27A4 or FABP6 or FABP4 or FABP12 or FABP9 Closed in the default model.

1505. MAR00439
   10,13,16-docosatriynoic acid [cytosol] + ATP [cytosol] + H2O [cytosol] → 10,13,16-docosatriynoic acid [extracellular] + ADP [cytosol] + H+ [cytosol] + Pi [cytosol]
   Genes: ABCA1

1506. MAR00392
   12,15,18,21-tetracosatetraenoic acid [extracellular] → 12,15,18,21-tetracosatetraenoic acid [cytosol]
   Genes: SLC27A6 or FABP3 or SLC27A1 or CD36 or SLC27A3 or FABP2 or FABP1 or FABP7 or FABP5 or SLC27A4 or FABP6 or FABP4 or FABP12 or FABP9 Closed in the default model.

1507. MAR00395
   12,15,18,21-tetracosatetraenoic acid [cytosol] + ATP [cytosol] + H2O [cytosol] → 12,15,18,21-tetracosatetraenoic acid [extracellular] + ADP [cytosol] + H+ [cytosol] + Pi [cytosol]
   Genes: ABCA1

1508. MAR00384
   13,16,19-docosatrienoic acid [extracellular] → 13,16,19-docosatrienoic acid [cytosol]
   Genes: SLC27A6 or FABP3 or SLC27A1 or CD36 or SLC27A3 or FABP2 or FABP1 or FABP7 or FABP5 or SLC27A4 or FABP6 or FABP4 or FABP12 or FABP9 Closed in the default model.

1509. MAR00387
   13,16,19-docosatrienoic acid [cytosol] + ATP [cytosol] + H2O [cytosol] → 13,16,19-docosatrienoic acid [extracellular] + ADP [cytosol] + H+ [cytosol] + Pi [cytosol]
   Genes: ABCA1

1510. MAR00232
   7-palmitoleic acid [extracellular] → 7-palmitoleic acid [cytosol]
   Genes: SLC27A6 or FABP3 or SLC27A1 or CD36 or SLC27A3 or FABP2 or FABP1 or FABP7 or FABP5 or SLC27A4 or FABP6 or FABP4 or FABP12 or FABP9 Closed in the default model.

1511. MAR00235
   7-palmitoleic acid [cytosol] + ATP [cytosol] + H2O [cytosol] → 7-palmitoleic acid [extracellular] + ADP [cytosol] + H+ [cytosol] + Pi [cytosol]
   Genes: ABCA1 Closed in the default model.

1512. MAR00300
   8,11-eicosadienoic acid [extracellular] → 8,11-eicosadienoic acid [cytosol]
   Genes: SLC27A6 or FABP3 or SLC27A1 or CD36 or SLC27A3 or FABP2 or FABP1 or FABP7 or FABP5 or SLC27A4 or FABP6 or FABP4 or FABP12 or FABP9 Closed in the default model.

1513. MAR00303
   8,11-eicosadienoic acid [cytosol] + ATP [cytosol] + H2O [cytosol] → 8,11-eicosadienoic acid [extracellular] + ADP [cytosol] + H+ [cytosol] + Pi [cytosol]
   Genes: ABCA1 Closed in the default model.

1514. MAR00296
   9-eicosenoic acid [extracellular] → 9-eicosenoic acid [cytosol]
   Genes: SLC27A6 or FABP3 or SLC27A1 or CD36 or SLC27A3 or FABP2 or FABP1 or FABP7 or FABP5 or SLC27A4 or FABP6 or FABP4 or FABP12 or FABP9

1515. MAR00299
   9-eicosenoic acid [cytosol] + ATP [cytosol] + H2O [cytosol] → 9-eicosenoic acid [extracellular] + ADP [cytosol] + H+ [cytosol] + Pi [cytosol]
   Genes: ABCA1 Closed in the default model.

1516. MAR00244
   9-heptadecylenic acid [extracellular] → 9-heptadecylenic acid [cytosol]
   Genes: SLC27A6 or FABP3 or SLC27A1 or CD36 or SLC27A3 or FABP2 or FABP1 or FABP7 or FABP5 or SLC27A4 or FABP6 or FABP4 or FABP12 or FABP9 Closed in the default model.

1517. MAR00247
   9-heptadecylenic acid [cytosol] + ATP [cytosol] + H2O [cytosol] → 9-heptadecylenic acid [extracellular] + ADP [cytosol] + H+ [cytosol] + Pi [cytosol]
   Genes: ABCA1 Closed in the default model.

1518. MAR00412
   adrenic acid [extracellular] → adrenic acid [cytosol]
   Genes: SLC27A6 or FABP3 or SLC27A1 or CD36 or SLC27A3 or FABP2 or FABP1 or FABP7 or FABP5 or SLC27A4 or FABP6 or FABP4 or FABP12 or FABP9 Closed in the default model.

1519. MAR00415
   adrenic acid [cytosol] + ATP [cytosol] + H2O [cytosol] → ADP [cytosol] + adrenic acid [extracellular] + H+ [cytosol] + Pi [cytosol]
   Genes: ABCA1

1520. MAR08944, EC 6.2.1.-
   adrenic acid [extracellular] + Na+ [extracellular] → adrenic acid [cytosol] + Na+ [cytosol]
   Genes: SLC27A6 or SLC27A1 or SLC27A3 or SLC27A4 Closed in the default model.

1521. MAR00312
   behenic acid [extracellular] → behenic acid [cytosol]
   Genes: SLC27A6 or FABP3 or SLC27A1 or CD36 or SLC27A3 or FABP2 or FABP1 or FABP7 or FABP5 or SLC27A4 or FABP6 or FABP4 or FABP12 or FABP9

1522. MAR00317
   ATP [cytosol] + behenic acid [cytosol] + H2O [cytosol] → ADP [cytosol] + behenic acid [extracellular] + H+ [cytosol] + Pi [cytosol]
   Genes: ABCA1 Closed in the default model.

1523. MAR00340
   cerotic acid [extracellular] → cerotic acid [cytosol]
   Genes: SLC27A6 or FABP3 or SLC27A1 or CD36 or SLC27A3 or FABP2 or FABP1 or FABP7 or FABP5 or SLC27A4 or FABP6 or FABP4 or FABP12 or FABP9

1524. MAR00343
   ATP [cytosol] + cerotic acid [cytosol] + H2O [cytosol] → ADP [cytosol] + cerotic acid [extracellular] + H+ [cytosol] + Pi [cytosol]
   Genes: ABCA1 Closed in the default model.

1525. MAR00322
   cis-cetoleic acid [extracellular] → cis-cetoleic acid [cytosol]
   Genes: SLC27A6 or FABP3 or SLC27A1 or CD36 or SLC27A3 or FABP2 or FABP1 or FABP7 or FABP5 or SLC27A4 or FABP6 or FABP4 or FABP12 or FABP9 Closed in the default model.

1526. MAR00325
   ATP [cytosol] + cis-cetoleic acid [cytosol] + H2O [cytosol] → ADP [cytosol] + cis-cetoleic acid [extracellular] + H+ [cytosol] + Pi [cytosol]
   Genes: ABCA1

1527. MAR00318
   cis-erucic acid [extracellular] → cis-erucic acid [cytosol]
   Genes: SLC27A6 or FABP3 or SLC27A1 or CD36 or SLC27A3 or FABP2 or FABP1 or FABP7 or FABP5 or SLC27A4 or FABP6 or FABP4 or FABP12 or FABP9

1528. MAR00321
   ATP [cytosol] + cis-erucic acid [cytosol] + H2O [cytosol] → ADP [cytosol] + cis-erucic acid [extracellular] + H+ [cytosol] + Pi [cytosol]
   Genes: ABCA1 Closed in the default model.

1529. MAR00292
   cis-gondoic acid [extracellular] → cis-gondoic acid [cytosol]
   Genes: SLC27A6 or FABP3 or SLC27A1 or CD36 or SLC27A3 or FABP2 or FABP1 or FABP7 or FABP5 or SLC27A4 or FABP6 or FABP4 or FABP12 or FABP9

1530. MAR00295
   ATP [cytosol] + cis-gondoic acid [cytosol] + H2O [cytosol] → ADP [cytosol] + cis-gondoic acid [extracellular] + H+ [cytosol] + Pi [cytosol]
   Genes: ABCA1 Closed in the default model.

1531. Transport of 11-Cis-Eicosenoate, Active
   ATP [cytosol] + cis-gondoic acid [extracellular] + H2O [cytosol] → ADP [cytosol] + cis-gondoic acid [cytosol] + H+ [cytosol] + Pi [cytosol]
   Genes: SLC27A5 or SLC27A6 or SLC27A1 or SLC27A2 or SLC27A3 or SLC27A4
   Evidence: PMID 16868315, 17901542, 16357361, 17495600 Closed in the default model.

1532. MAR00258
   cis-vaccenic acid [extracellular] → cis-vaccenic acid [cytosol]
   Genes: SLC27A6 or FABP3 or SLC27A1 or CD36 or SLC27A3 or FABP2 or FABP1 or FABP7 or FABP5 or SLC27A4 or FABP6 or FABP4 or FABP12 or FABP9 Closed in the default model.

1533. MAR00261
   ATP [cytosol] + cis-vaccenic acid [cytosol] + H2O [cytosol] → ADP [cytosol] + cis-vaccenic acid [extracellular] + H+ [cytosol] + Pi [cytosol]
   Genes: ABCA1 Closed in the default model.

1534. MAR00376
   DHA [extracellular] → DHA [cytosol]
   Genes: SLC27A6 or FABP3 or SLC27A1 or CD36 or SLC27A3 or FABP2 or FABP1 or FABP7 or FABP5 or SLC27A4 or FABP6 or FABP4 or FABP12 or FABP9

1535. MAR00379
   ATP [cytosol] + DHA [cytosol] + H2O [cytosol] → ADP [cytosol] + DHA [extracellular] + H+ [cytosol] + Pi [cytosol]
   Genes: ABCA1 Closed in the default model.

1536. MAR08945, EC 6.2.1.-
   DHA [extracellular] + Na+ [extracellular] → DHA [cytosol] + Na+ [cytosol]
   Genes: SLC27A6 or SLC27A1 or SLC27A3 or SLC27A4 Closed in the default model.

1537. MAR00364
   DPA [extracellular] → DPA [cytosol]
   Genes: SLC27A6 or FABP3 or SLC27A1 or CD36 or SLC27A3 or FABP2 or FABP1 or FABP7 or FABP5 or SLC27A4 or FABP6 or FABP4 or FABP12 or FABP9

1538. MAR00367
   ATP [cytosol] + DPA [cytosol] + H2O [cytosol] → ADP [cytosol] + DPA [extracellular] + H+ [cytosol] + Pi [cytosol]
   Genes: ABCA1 Closed in the default model.

1539. MAR00282
   eicosanoate [extracellular] → eicosanoate [cytosol]
   Genes: SLC27A6 or FABP3 or SLC27A1 or CD36 or SLC27A3 or FABP2 or FABP1 or FABP7 or FABP5 or SLC27A4 or FABP6 or FABP4 or FABP12 or FABP9 Closed in the default model.

1540. MAR00287
   ATP [cytosol] + eicosanoate [cytosol] + H2O [cytosol] → ADP [cytosol] + eicosanoate [extracellular] + H+ [cytosol] + Pi [cytosol]
   Genes: ABCA1 Closed in the default model.

1541. MAR08942, EC 6.2.1.-
   eicosanoate [extracellular] + Na+ [extracellular] → eicosanoate [cytosol] + Na+ [cytosol]
   Genes: SLC27A6 or SLC27A1 or SLC27A3 or SLC27A4 Closed in the default model.

1542. Uptake of Arachidate
   ATP [cytosol] + CoA [cytosol] + eicosanoate [extracellular] → AMP [cytosol] + eicosanoyl-CoA [cytosol] + PPi [cytosol]
   Evidence: PMID 10518211, 20086080, 12856180, 26635907

1543. Fatty Acid Intracellular Transport
   eicosanoyl-CoA [cytosol] ⇌ eicosanoyl-CoA [peroxisome]

1544. MAR00266
   elaidate [extracellular] → elaidate [cytosol]
   Genes: SLC27A6 or FABP3 or SLC27A1 or CD36 or SLC27A3 or FABP2 or FABP1 or FABP7 or FABP5 or SLC27A4 or FABP6 or FABP4 or FABP12 or FABP9
   Evidence: PMID 12856180, 12883891, 11023036, 1554704, 18021224, 4553030, 793184, 8725559, 8781017, 12739169 Closed in the default model.

1545. MAR00269
   ATP [cytosol] + elaidate [cytosol] + H2O [cytosol] → ADP [cytosol] + elaidate [extracellular] + H+ [cytosol] + Pi [cytosol]
   Genes: ABCA1
   Evidence: PMID 16858612

1546. MAR00360
   EPA [extracellular] → EPA [cytosol]
   Genes: SLC27A6 or FABP3 or SLC27A1 or CD36 or SLC27A3 or FABP2 or FABP1 or FABP7 or FABP5 or SLC27A4 or FABP6 or FABP4 or FABP12 or FABP9

1547. MAR00363
   ATP [cytosol] + EPA [cytosol] + H2O [cytosol] → ADP [cytosol] + EPA [extracellular] + H+ [cytosol] + Pi [cytosol]
   Genes: ABCA1 Closed in the default model.

1548. MAR02575
   EPA [cytosol] ⇌ EPA [peroxisome]

1549. MAR02564
   EPA [cytosol] ⇌ EPA [nucleus]

1550. MAR02585, EC 1.14.99.1
   EPA + H+ + NADPH + O2 → (18R)-HEPE + H2O + NADP+  (cytosol)
   Genes: PTGS2 or PTGS1

1551. Transport (ATP-Dependent) into Extracellular Space, EC 3.6.3.44
   (18R)-HEPE [cytosol] + ATP [cytosol] + H2O [cytosol] → ADP [cytosol] + H+ [cytosol] + Pi [cytosol] + (18R)-HEPE [extracellular]
   Genes: ABCC1 or ABCC4
   Evidence: PMID 18353444, 23945567

1552. MAR02569
   EPA [cytosol] ⇌ EPA [endoplasmic reticulum]

1553. MAR00308
   henicosanoic acid [extracellular] → henicosanoic acid [cytosol]
   Genes: SLC27A6 or FABP3 or SLC27A1 or CD36 or SLC27A3 or FABP2 or FABP1 or FABP7 or FABP5 or SLC27A4 or FABP6 or FABP4 or FABP12 or FABP9

1554. MAR00311
   ATP [cytosol] + H2O [cytosol] + henicosanoic acid [cytosol] → ADP [cytosol] + H+ [cytosol] + henicosanoic acid [extracellular] + Pi [cytosol]
   Genes: ABCA1 Closed in the default model.

1555. MAR00187
   lauric acid [extracellular] → lauric acid [cytosol]
   Genes: SLC27A6 or FABP3 or SLC27A1 or CD36 or SLC27A3 or FABP2 or FABP1 or FABP7 or FABP5 or SLC27A4 or FABP6 or FABP4 or FABP12 or FABP9
   Evidence: PMID 12856180, 12883891, 11023036, 1554704, 18021224, 4553030, 793184, 8725559, 8781017, 12739169 Closed in the default model.

1556. MAR00190
   ATP [cytosol] + H2O [cytosol] + lauric acid [cytosol] → ADP [cytosol] + H+ [cytosol] + lauric acid [extracellular] + Pi [cytosol]
   Genes: CA12 or CA2 or CA9 or CA14 or CA6 or CA1 or NAE1 or CA3 or ABCA1 or AP1G1 or CA4 or CA7 or CA5B or CA5A or CA8 or CA13
   Evidence: PMID 16858612

1557. MAR00330
   lignocerate [extracellular] → lignocerate [cytosol]
   Genes: SLC27A6 or FABP3 or SLC27A1 or CD36 or SLC27A3 or FABP2 or FABP1 or FABP7 or FABP5 or SLC27A4 or FABP6 or FABP4 or FABP12 or FABP9
   Evidence: PMID 12856180, 12883891, 11023036, 1554704, 18021224, 4553030, 793184, 8725559, 8781017, 12739169 Closed in the default model.

1558. MAR00335
   ATP [cytosol] + H2O [cytosol] + lignocerate [cytosol] → ADP [cytosol] + H+ [cytosol] + lignocerate [extracellular] + Pi [cytosol]
   Genes: ABCA1
   Evidence: PMID 16858612 Closed in the default model.

1559. MAR08946, EC 6.2.1.-
   lignocerate [extracellular] + Na+ [extracellular] → lignocerate [cytosol] + Na+ [cytosol]
   Genes: SLC27A6 or SLC27A1 or SLC27A3 or SLC27A4 Closed in the default model.

1560. Lignocerate Transport by FATP
   ATP [cytosol] + CoA [cytosol] + lignocerate [extracellular] → AMP [cytosol] + PPi [cytosol] + tetracosanoyl-CoA [cytosol]
   Genes: SLC27A1 or SLC27A2

1561. MAR03019
   tetracosanoyl-CoA [cytosol] ⇌ tetracosanoyl-CoA [peroxisome]
   Genes: ABCD1

1562. Transport of Lignocericyl Coenzyme A from Cytosol to Peroxisome.
   ATP [cytosol] + H2O [cytosol] + tetracosanoyl-CoA [cytosol] → ADP [cytosol] + H+ [cytosol] + Pi [cytosol] + tetracosanoyl-CoA [peroxisome]
   Genes: ABCD1 and ABCD2
   Evidence: PMID 17039367, 11248239, 18854420 Closed in the default model.

1563. MAR00396
   linoleate [extracellular] → linoleate [cytosol]
   Genes: SLC27A6 or FABP3 or SLC27A1 or CD36 or SLC27A3 or FABP2 or FABP1 or FABP7 or FABP5 or SLC27A4 or FABP6 or FABP4 or FABP12 or FABP9
   Evidence: PMID 12883891, 12856180, 11023036, 1554704, 18021224, 4553030, 793184, 8725559, 8781017, 12739169 Closed in the default model.

1564. MAR00399
   ATP [cytosol] + H2O [cytosol] + linoleate [cytosol] → ADP [cytosol] + H+ [cytosol] + linoleate [extracellular] + Pi [cytosol]
   Genes: ABCA1
   Evidence: PMID 16858612 Closed in the default model.

1565. Uptake of Linoleic Acid
   ATP [cytosol] + CoA [cytosol] + linoleate [extracellular] → AMP [cytosol] + linoleoyl-CoA [cytosol] + PPi [cytosol]
   Genes: SLC27A4
   Evidence: PMID 10518211, 20086080, 12856180, 26635907

1566. MAR03013
   ATP [cytosol] + H2O [cytosol] + linoleoyl-CoA [cytosol] → ADP [cytosol] + H+ [cytosol] + linoleoyl-CoA [peroxisome] + Pi [cytosol]
   Genes: IDH3G or PDZD4 or ABCD1 or SLC6A8 or PNCK or DUSP9 or SSR4 or SRPK3 or BCAP31 or PLXNB3 or L1CAM
   Evidence: PMID 18619829

1567. Transport Reaction, EC 2.3.1.15
   linoleoyl-CoA [cytosol] → linoleoyl-CoA [endoplasmic reticulum]
   Evidence: PMID 17466261 Closed in the default model.

1568. MAR00236
   margaric acid [extracellular] → margaric acid [cytosol]
   Genes: SLC27A6 or FABP3 or SLC27A1 or CD36 or SLC27A3 or FABP2 or FABP1 or FABP7 or FABP5 or SLC27A4 or FABP6 or FABP4 or FABP12 or FABP9

1569. MAR00239
   ATP [cytosol] + H2O [cytosol] + margaric acid [cytosol] → ADP [cytosol] + H+ [cytosol] + margaric acid [extracellular] + Pi [cytosol]
   Genes: ABCA1 Closed in the default model.

1570. MAR00304
   mead acid [extracellular] → mead acid [cytosol]
   Genes: SLC27A6 or FABP3 or SLC27A1 or CD36 or SLC27A3 or FABP2 or FABP1 or FABP7 or FABP5 or SLC27A4 or FABP6 or FABP4 or FABP12 or FABP9

1571. MAR00307
   ATP [cytosol] + H2O [cytosol] + mead acid [cytosol] → ADP [cytosol] + H+ [cytosol] + mead acid [extracellular] + Pi [cytosol]
   Genes: ABCA1 Closed in the default model.

1572. MAR00195
   myristic acid [extracellular] → myristic acid [cytosol]
   Genes: SLC27A6 or FABP3 or SLC27A1 or CD36 or SLC27A3 or FABP2 or FABP1 or FABP7 or FABP5 or SLC27A4 or FABP6 or FABP4 or FABP12 or FABP9
   Evidence: PMID 12856180, 12883891, 11023036, 1554704, 18021224, 4553030, 793184, 8725559, 8781017, 12739169 Closed in the default model.

1573. MAR00198
   ATP [cytosol] + H2O [cytosol] + myristic acid [cytosol] → ADP [cytosol] + H+ [cytosol] + myristic acid [extracellular] + Pi [cytosol]
   Genes: ABCA1
   Evidence: PMID 16858612 Closed in the default model.

1574. Uptake of Hexadecanoate
   ATP [cytosol] + CoA [cytosol] + myristic acid [extracellular] → AMP [cytosol] + myristoyl-CoA [cytosol] + PPi [cytosol]
   Evidence: PMID 10518211, 20086080, 12856180, 26635907

1575. MAR00017
   SMCFA-blood-pool → 0.125 butyrate + 0.125 decanoic acid + 0.125 heptylic acid + 0.125 hexanoic acid + 0.125 nonanoic acid + 0.125 octanoic acid + 0.125 undecylic acid + 0.125 valeric acid  (extracellular) Closed in the default model.

1576. MAR00179
   decanoic acid [extracellular] ⇌ decanoic acid [cytosol]
   Genes: SLC27A6 or FABP3 or SLC27A1 or CD36 or SLC27A3 or FABP2 or FABP1 or FABP7 or FABP5 or SLC27A4 or FABP6 or FABP4 or FABP12 or FABP9
   Evidence: PMID 12856180, 12883891, 11023036, 1554704, 18021224, 4553030, 793184, 8725559, 8781017, 12739169

1577. ATP-Binding Cassette (ABC) Tcdb:3.A.1.211.1, EC 1.3.1.27
   ATP [cytosol] + decanoic acid [cytosol] + H2O [cytosol] → ADP [cytosol] + decanoic acid [extracellular] + H+ [cytosol] + Pi [cytosol]
   Genes: ABCA1
   Evidence: PMID 16858612 Closed in the default model.

1578. MAR00170
   heptylic acid [extracellular] → heptylic acid [cytosol]
   Genes: SLC27A6 or FABP3 or SLC27A1 or CD36 or SLC27A3 or FABP2 or FABP1 or FABP7 or FABP5 or SLC27A4 or FABP6 or FABP4 or FABP12 or FABP9 Closed in the default model.

1579. MAR00167
   hexanoic acid [extracellular] ⇌ hexanoic acid [cytosol]
   Genes: SLC27A6 or FABP3 or SLC27A1 or CD36 or SLC27A3 or FABP2 or FABP1 or FABP7 or FABP5 or SLC27A4 or FABP6 or FABP4 or FABP12 or FABP9

1580. MAR00176
   nonanoic acid [extracellular] ⇌ nonanoic acid [cytosol]
   Genes: SLC27A6 or FABP3 or SLC27A1 or CD36 or SLC27A3 or FABP2 or FABP1 or FABP7 or FABP5 or SLC27A4 or FABP6 or FABP4 or FABP12 or FABP9

1581. MAR00173
   octanoic acid [extracellular] ⇌ octanoic acid [cytosol]
   Genes: SLC27A6 or FABP3 or SLC27A1 or CD36 or SLC27A3 or FABP2 or FABP1 or FABP7 or FABP5 or SLC27A4 or FABP6 or FABP4 or FABP12 or FABP9

1582. MAR00183
   undecylic acid [extracellular] → undecylic acid [cytosol]
   Genes: SLC27A6 or FABP3 or SLC27A1 or CD36 or SLC27A3 or FABP2 or FABP1 or FABP7 or FABP5 or SLC27A4 or FABP6 or FABP4 or FABP12 or FABP9 Closed in the default model.

1583. MAR00164
   valeric acid [extracellular] ⇌ valeric acid [cytosol]
   Genes: SLC27A6 or FABP3 or SLC27A1 or CD36 or SLC27A3 or FABP2 or FABP1 or FABP7 or FABP5 or SLC27A4 or FABP6 or FABP4 or FABP12 or FABP9

1584. MAR00440
   phytanic acid [extracellular] → phytanic acid [cytosol]

1585. MAR03478
   phytanic acid [cytosol] → phytanic acid [peroxisome] Closed in the default model.

1586. MAR00470
   ATP [cytosol] + bile-PC pool [cytosol] + H2O [cytosol] → ADP [cytosol] + bile-PC pool [extracellular] + H+ [cytosol] + Pi [cytosol]
   Genes: ABCB4
   Evidence: PMID 12663868, 16622704, 17404808 Closed in the default model.

1587. MAR00770
   glucosylceramide pool [cytosol] ⇌ glucosylceramide pool [extracellular]
   Genes: GLTP

1588. Endocytosis of Glucosylceramide
   ATP [Golgi apparatus] + glucosylceramide pool [extracellular] + H2O [Golgi apparatus] → ADP [Golgi apparatus] + glucosylceramide pool [Golgi apparatus] + H+ [Golgi apparatus] + Pi [Golgi apparatus] Closed in the default model.

1589. MAR08146
   glucosylceramide pool [cytosol] ⇌ glucosylceramide pool [Golgi apparatus]
   Genes: CERT1

1590. Vesicle Transport of Glucosylceramide from Golgi to Extracellular
   glucosylceramide pool [Golgi apparatus] → glucosylceramide pool [extracellular]

1591. Endocytosis of Glucosylceramide
   ATP [lysosome] + glucosylceramide pool [extracellular] + H2O [lysosome] → ADP [lysosome] + glucosylceramide pool [lysosome] + H+ [lysosome] + Pi [lysosome] Closed in the default model.

1592. MAR00782
   sphingosine-1-phosphate [cytosol] ⇌ sphingosine-1-phosphate [extracellular]

1593. MAR03858
   D-lactate [extracellular] + H+ [extracellular] → D-lactate [cytosol] + H+ [cytosol]
   Genes: SLC16A8 or SLC16A6 or SLC16A7 or SLC16A3 or SLC16A1 or SLC16A4 or SLC16A5

1594. MAR08513
   D-lactate [cytosol] + H+ [cytosol] ⇌ D-lactate [mitochondria] + H+ [mitochondria]
   Genes: SLC16A1

1595. MAR03959
   O2- [cytosol] ⇌ O2- [extracellular]

1596. MAR03964
   ATP + H2O → ADP + H+ + Pi  (cytosol) Closed in the default model.

1597. MAR04062
   pyridoxal [cytosol] ⇌ pyridoxal [extracellular]
   Evidence: PMID 14977409, 4469603

1598. MAR04063
   pyridoxal-phosphate [cytosol] ⇌ pyridoxal-phosphate [extracellular]
   Evidence: PMID 14977409

1599. MAR04249
   xanthurenate [cytosol] ⇌ xanthurenate [extracellular]
   Evidence: PMID 18124509, 6027578

1600. MAR04432
   methylimidazoleacetic acid [cytosol] ⇌ methylimidazoleacetic acid [extracellular]

1601. MAR04847
   adenine [cytosol] ⇌ adenine [extracellular]
   Genes: SLC29A2
   Evidence: PMID 12838422, 168203, 3728675, 8438778, 12006583, 14747464, 16595656, 17187757, 17279066, 6778226, 7479738, 7419607, 1260500

1602. MAR04848
   hypoxanthine [cytosol] ⇌ hypoxanthine [extracellular]
   Genes: SLC29A2
   Evidence: PMID 12838422, 168203, 3728675, 8438778, 12006583, 14747464, 16595656, 17187757, 17279066, 6778226, 7479738, 7419607, 1260500

1603. MAR04873
   NH3 [cytosol] → NH3 [extracellular]
   Genes: RHAG
   Evidence: PMID 3888072 Closed in the default model.

1604. MAR04882
   uracil [cytosol] ⇌ uracil [extracellular]
   Genes: SLC29A2
   Evidence: PMID 12838422, 168203, 3728675, 8438778, 12006583, 14747464, 16595656, 17187757, 17279066, 6778226, 7479738, 7419607, 1260500

1605. MAR04885
   H2O [cytosol] → H2O [extracellular]
   Genes: AQP6 or SLC5A1 or AQP8 or AQP10 or AQP5 or AQP7 or AQP3 or AQP2 or AQP4 or AQP1 or AQP7B
   Evidence: PMID 3888072, 4684694 Closed in the default model.

1606. MAR04896
   O2 [cytosol] ⇌ O2 [extracellular]

1607. MAR04910
   3 Na+ [extracellular] + Pi [extracellular] → 3 Na+ [cytosol] + Pi [cytosol]
   Genes: SLC17A2 or SLC17A3 or SLC17A1 or SLC34A1 or SLC17A4 or SLC34A2
   Evidence: PMID 12750889, 12759754, 12806205, 12811560 Closed in the default model.

1608. MAR04911
   3 Na+ [extracellular] + 2 Pi [extracellular] → 3 Na+ [cytosol] + 2 Pi [cytosol]
   Genes: SLC20A1 or SLC20A2

1609. MAR04912
   2 Na+ [extracellular] + Pi [extracellular] → 2 Na+ [cytosol] + Pi [cytosol]
   Genes: SLC20A1 or SLC20A2 or SLC34A3

1610. MAR04919
   CO2 [cytosol] ⇌ CO2 [extracellular]
   Evidence: PMID 3888072, 911815

1611. MAR04938
   3 Na+ [extracellular] + succinate [extracellular] → 3 Na+ [cytosol] + succinate [cytosol]
   Genes: SLC13A3
   Evidence: PMID 12739168, 12915942 Closed in the default model.

1612. MAR04939
   2 Na+ [extracellular] + succinate [extracellular] → 2 Na+ [cytosol] + succinate [cytosol]
   Genes: SLC13A2

1613. MAR04947
   UTP [cytosol] ⇌ UTP [extracellular]
   Evidence: PMID 179827, 9305892

1614. MAR04948
   acetaldehyde [cytosol] ⇌ acetaldehyde [extracellular]

1615. MAR04949
   urea [cytosol] → urea [extracellular]
   Genes: AQP9 or SLC14A2 or SLC14A1
   Evidence: PMID 10505683, 10747366, 11546670, 12571750, 12856182, 8514890, 9124577 Closed in the default model.

1616. MAR08861
   H2O [cytosol] + urea [cytosol] ⇌ H2O [extracellular] + urea [extracellular]
   Genes: SLC14A2 or SLC14A1

1617. MAR04969
   nicotinamide [cytosol] ⇌ nicotinamide [extracellular]
   Evidence: PMID 17928533

1618. MAR04980
   thymine [cytosol] → thymine [extracellular]
   Genes: SLC29A2
   Evidence: PMID 12838422, 168203, 3728675, 8438778, 12006583, 14747464, 16595656, 17187757, 17279066, 6778226, 7479738, 7419607, 1260500 Closed in the default model.

1619. MAR04985
   guanine [cytosol] → guanine [extracellular]
   Genes: SLC29A2
   Evidence: PMID 12838422, 168203, 3728675, 8438778, 12006583, 14747464, 16595656, 17187757, 17279066, 6778226, 7479738, 7419607, 1260500 Closed in the default model.

1620. MAR04990
   H2S [cytosol] ⇌ H2S [extracellular]

1621. MAR04993
   pyridoxine [cytosol] ⇌ pyridoxine [extracellular]
   Evidence: PMID 14977409

1622. MAR04994
   spermidine [cytosol] ⇌ spermidine [extracellular]
   Genes: SLC22A1
   Evidence: PMID 1526979

1623. MAR04996
   glucosamine [extracellular] → glucosamine [cytosol]
   Genes: SLC2A1 or SLC2A2 or SLC2A4
   Evidence: PMID 12750891

1624. MAR05000
   ethanol [cytosol] ⇌ ethanol [extracellular]

1625. MAR05002
   ribitol [cytosol] ⇌ ribitol [extracellular]
   Evidence: PMID 15234337

1626. MAR05005
   bilirubin [extracellular] + Na+ [extracellular] → bilirubin [cytosol] + Na+ [cytosol]
   Genes: CP
   Evidence: PMID 11023036, 1554704, 18021224, 4553030, 8725559 Closed in the default model.

1627. MAR05009
   NO [cytosol] ⇌ NO [extracellular]

1628. MAR05010
   pyridoxamine [cytosol] ⇌ pyridoxamine [extracellular]
   Evidence: PMID 14977409

1629. MAR05011
   methylglyoxal [cytosol] ⇌ methylglyoxal [extracellular]

1630. MAR05020
   D-3-amino-isobutanoate [cytosol] → D-3-amino-isobutanoate [extracellular]

1631. MAR05023
   NH4+ [cytosol] → NH4+ [extracellular]
   Genes: RHAG Closed in the default model.

1632. MAR05198
   albumin [cytosol] → albumin [extracellular]
   Evidence: PMID 15843442, 2396980, 3578517, 9160046 Closed in the default model.

1633. MAR05197
   albumin [extracellular] → albumin [lysosome]
   Evidence: PMID 15843442, 2396980, 3578517, 9160046 Closed in the default model.

1634. MAR05200
   antichymotrypsin [cytosol] → antichymotrypsin [extracellular] Closed in the default model.

1635. MAR05199
   antichymotrypsin [extracellular] → antichymotrypsin [lysosome] Closed in the default model.

1636. MAR05202
   antitrypsin [cytosol] ⇌ antitrypsin [extracellular]
   Evidence: PMID 12023832, 15843442, 2396980, 3578517, 7544533, 9160046

1637. MAR05201
   antitrypsin [extracellular] → antitrypsin [lysosome]
   Evidence: PMID 12023832, 15843442, 2396980, 3578517, 7544533, 9160046 Closed in the default model.

1638. MAR05206
   apoA1 [cytosol] ⇌ apoA1 [extracellular]
   Evidence: PMID 15976321, 16680030

1639. MAR05204
   apoA1 [extracellular] → apoA1 [lysosome]
   Evidence: PMID 12006608 Closed in the default model.

1640. MAR05213
   fibrinogen [cytosol] → fibrinogen [extracellular]
   Evidence: PMID 10766195, 11460506, 18676163, 2695254 Closed in the default model.

1641. MAR05212
   fibrinogen [extracellular] → fibrinogen [lysosome]
   Evidence: PMID 10766195, 11460506, 18676163, 2695254 Closed in the default model.

1642. MAR05215
   haptoglobin [cytosol] → haptoglobin [extracellular] Closed in the default model.

1643. MAR05214
   haptoglobin [extracellular] → haptoglobin [lysosome] Closed in the default model.

1644. MAR05216
   plasminogen [cytosol] → plasminogen [extracellular] Closed in the default model.

1645. MAR05217
   plasminogen [extracellular] → plasminogen [lysosome]

1646. MAR05219
   prothrombin [cytosol] → prothrombin [extracellular] Closed in the default model.

1647. MAR05218
   prothrombin [extracellular] → prothrombin [lysosome] Closed in the default model.

1648. MAR05221
   MAM00186c [cytosol] ⇌ MAM00186s [extracellular]

1649. MAR05220
   MAM00186s [extracellular] → MAM00186l [lysosome] Closed in the default model.

1650. MAR05231
   LPL [cytosol] → LPL [extracellular] Closed in the default model.

1651. MAR05232
   HDL remnant [extracellular] → HDL remnant [lysosome] Closed in the default model.

1652. MAR05236
   HDL [endoplasmic reticulum] → HDL [extracellular] Closed in the default model.

1653. MAR05237
   LDL remnant [extracellular] → LDL remnant [lysosome]

1654. MAR05240
   LDL [endoplasmic reticulum] → LDL [extracellular] Closed in the default model.

1655. MAR05246
   chylomicron remnant [extracellular] → chylomicron remnant [lysosome]
   Genes: LDLR Closed in the default model.

1656. MAR05295, EC 3.6.3.9
   ATP [cytosol] + H2O [cytosol] + K+ [extracellular] + Na+ [cytosol] → ADP [cytosol] + H+ [cytosol] + K+ [cytosol] + Na+ [extracellular] + Pi [cytosol]
   Genes: (ATP1B4 and FXYD2 and ATP1A1) or (ATP1A2 and ATP1B2 and FXYD2) or (ATP1A2 and ATP1B3 and FXYD2) or (ATP1B4 and ATP1A3 and FXYD2) or (ATP1A3 and FXYD2 and ATP1B1) or (ATP1A3 and ATP1B2 and FXYD2) or (ATP1B3 and ATP1A3 and FXYD2) or (ATP1B4 and ATP1A4 and FXYD2) or (ATP1A4 and FXYD2 and ATP1B1) or (ATP1B2 and ATP1A4 and FXYD2) or (ATP1B3 and ATP1A4 and FXYD2) or (FXYD2 and ATP1B1 and ATP1A1) or (ATP1B2 and FXYD2 and ATP1A1) or (ATP1B3 and FXYD2 and ATP1A1) or (ATP1A2 and ATP1B4 and FXYD2) or (ATP1A2 and FXYD2 and ATP1B1)
   Evidence: PMID 2835623, 6258180

1657. MAR05296
   methanol [cytosol] ⇌ methanol [extracellular]

1658. MAR05303
   ATP [cytosol] ⇌ ATP [extracellular]
   Evidence: PMID 10913128, 11147574, 11557556, 12269403, 14613890, 15210701, 15958381, 17124168, 179827, 18697206, 3031070, 3244197, 9305892

1659. MAR05413
   H+ [extracellular] + Pi [extracellular] → H+ [cytosol] + Pi [cytosol]
   Genes: SLC20A1 or SLC20A2

1660. MAR05429
   ATP [cytosol] + H2O [cytosol] + 2 K+ [extracellular] + 3 Na+ [cytosol] → ADP [cytosol] + H+ [cytosol] + 2 K+ [cytosol] + 3 Na+ [extracellular] + Pi [cytosol]
   Genes: (ATP1B4 and FXYD2 and ATP1A1) or (ATP1A2 and ATP1B2 and FXYD2) or (ATP1A2 and ATP1B3 and FXYD2) or (ATP1B4 and ATP1A3 and FXYD2) or (ATP1A3 and FXYD2 and ATP1B1) or (ATP1A3 and ATP1B2 and FXYD2) or (ATP1B3 and ATP1A3 and FXYD2) or (ATP1B4 and ATP1A4 and FXYD2) or (ATP1A4 and FXYD2 and ATP1B1) or (ATP1B2 and ATP1A4 and FXYD2) or (ATP1B3 and ATP1A4 and FXYD2) or (FXYD2 and ATP1B1 and ATP1A1) or (ATP1B2 and FXYD2 and ATP1A1) or (ATP1B3 and FXYD2 and ATP1A1) or (ATP1A2 and ATP1B4 and FXYD2) or (ATP1A2 and FXYD2 and ATP1B1)

1661. MAR05430
   H+ [cytosol] + Na+ [extracellular] → H+ [extracellular] + Na+ [cytosol]
   Genes: SLC9A3 or SLC9A1 or SLC9A2 or SLC9A5 or SLC9A4 or SLC9A9 Closed in the default model.

1662. MAR05433
   K+ [cytosol] → K+ [extracellular]
   Genes: (ABCC8 and KCNJ8) or (ABCC9 and KCNJ8) or (ABCC8 and KCNJ11) or (ABCC9 and KCNJ11) Closed in the default model.

1663. MAR05435
   2 Na+ [extracellular] + taurolithocholate [extracellular] → 2 Na+ [cytosol] + taurolithocholate [cytosol]
   Genes: SLC10A1 or SLC10A2
   Evidence: PMID 11076396, 11819755, 17404808, 6384004 Closed in the default model.

1664. MAR05436
   glycolithocholate [extracellular] + 2 Na+ [extracellular] → glycolithocholate [cytosol] + 2 Na+ [cytosol]
   Genes: SLC10A1 or SLC10A2
   Evidence: PMID 11076396, 11819755, 17404808, 6384004

1665. MAR05437
   2 Na+ [extracellular] + tauroursodeoxycholate [extracellular] → 2 Na+ [cytosol] + tauroursodeoxycholate [cytosol]
   Genes: SLC10A1 or SLC10A2
   Evidence: PMID 11076396, 11819755, 17404808, 6384004 Closed in the default model.

1666. MAR05438
   glycoursodeoxycholate [extracellular] + 2 Na+ [extracellular] → glycoursodeoxycholate [cytosol] + 2 Na+ [cytosol]
   Genes: SLC10A1 or SLC10A2
   Evidence: PMID 11076396, 11819755, 17404808, 6384004 Closed in the default model.

1667. MAR05440
   bilirubin [extracellular] → bilirubin [cytosol]
   Evidence: PMID 12883891, 12856180, 11023036, 1554704, 18021224, 4553030, 793184, 8725559, 8781017, 12739169 Closed in the default model.

1668. MAR05993
   citrate [extracellular] + H+ [extracellular] → citrate [cytosol] + H+ [cytosol] Closed in the default model.

1669. MAR05994
   citrate [extracellular] + Na+ [extracellular] → citrate [cytosol] + Na+ [cytosol]
   Genes: SLC13A2 or SLC13A5 Closed in the default model.

1670. MAR05995
   citrate [extracellular] + 2 Na+ [extracellular] → citrate [cytosol] + 2 Na+ [cytosol]
   Genes: SLC13A2 Closed in the default model.

1671. MAR05996
   citrate [extracellular] + 3 Na+ [extracellular] → citrate [cytosol] + 3 Na+ [cytosol]
   Genes: SLC7A6 or SLC13A3
   Evidence: PMID 12739168, 12915942 Closed in the default model.

1672. MAR05997
   citrate [extracellular] + 4 Na+ [extracellular] → citrate [cytosol] + 4 Na+ [cytosol]
   Genes: SLC13A5
   Evidence: PMID 12915942

1673. MAR06057
   Na+ [extracellular] + Pi [extracellular] → Na+ [cytosol] + Pi [cytosol]
   Genes: SLC17A1
   Evidence: PMID 12811560 Closed in the default model.

1674. MAR06247
   prostaglandin F2alpha [extracellular] → prostaglandin F2alpha [cytosol]
   Genes: SLC22A2 or SLC22A3 or SLCO2A1 or SLC22A1
   Evidence: PMID 12883891, 12856180, 11023036, 1554704, 18021224, 4553030, 793184, 8725559, 8781017, 12739169 Closed in the default model.

1675. MAR06252
   20-hydroxy-arachidonate [cytosol] → 20-hydroxy-arachidonate [extracellular]
   Evidence: PMID 12883891, 12856180, 11023036, 1554704, 18021224, 4553030, 793184, 8725559, 8781017, 12739169 Closed in the default model.

1676. MAR06266
   prostaglandin D2 [extracellular] → prostaglandin D2 [cytosol]
   Genes: SLCO2A1
   Evidence: PMID 12883891, 12856180, 11023036, 1554704, 18021224, 4553030, 793184, 8725559, 8781017, 12739169 Closed in the default model.

1677. MAR06406
   ATP [cytosol] + H2O [cytosol] + lipoic acid [extracellular] + 2 Na+ [extracellular] → ADP [cytosol] + H+ [cytosol] + lipoic acid [cytosol] + 2 Na+ [cytosol] + Pi [cytosol]
   Genes: SLC5A6
   Evidence: PMID 16415531

1678. MAR06424
   alpha-tocotrienol [cytosol] ⇌ alpha-tocotrienol [extracellular]

1679. MAR06439
   gamma-tocotrienol [extracellular] → gamma-tocotrienol [cytosol] Closed in the default model.

1680. MAR06440
   gamma-tocotrienol [cytosol] → gamma-tocotrienol [endoplasmic reticulum] Closed in the default model.

1681. MAR06462
   gamma-tocopherol [cytosol] ⇌ gamma-tocopherol [extracellular]

1682. MAR06474
   alpha-tocopherol [cytosol] ⇌ alpha-tocopherol [extracellular]
   Genes: NPC1L1 and SCARB1

1683. MAR06512
   FAD [cytosol] ⇌ FAD [extracellular]
   Genes: MTREX or PHPT1 or MTMR1 or PLPP1 or TRNT1 or MTMR2 or SGPP1 or MTMR6 or PLPP2 or PLPP3 or SGPP2
   Evidence: PMID 14977409, 17466261

1684. MAR06516
   hydrogen-cyanide [cytosol] ⇌ hydrogen-cyanide [extracellular]

1685. MAR06628
   retinol [extracellular] → retinol [cytosol]
   Genes: (RBP1 and STRA6 and RBP4) or (RBP2 and STRA6 and RBP4)

1686. MAR06629
   retinol [cytosol] ⇌ retinol [endoplasmic reticulum]

1687. MAR07109
   benzo[a]pyrene [extracellular] → benzo[a]pyrene [cytosol]

1688. MAR07111
   naphthalene [extracellular] → naphthalene [cytosol]

1689. MAR07113
   aflatoxin B1 [extracellular] → aflatoxin B1 [cytosol]

1690. MAR07115
   trichloroethene [extracellular] → trichloroethene [cytosol]

1691. MAR07117
   bromobenzene [extracellular] → bromobenzene [cytosol]

1692. MAR07119
   7,12-dimethylbenz[a]anthracene [extracellular] → 7,12-dimethylbenz[a]anthracene [cytosol]

1693. MAR07121
   4-(n-nitrosomethylamino)-1-(3-pyridyl)-1-butanone [extracellular] → 4-(n-nitrosomethylamino)-1-(3-pyridyl)-1-butanone [cytosol]

1694. MAR07123
   1-nitronaphthalene [extracellular] → 1-nitronaphthalene [cytosol]

1695. MAR07125
   1,1-dichloroethylene [extracellular] → 1,1-dichloroethylene [cytosol]

1696. MAR07127
   1,2-dibromoethane [extracellular] → 1,2-dibromoethane [cytosol]

1697. MAR07223
   heparan sulfate proteoglycan [Golgi apparatus] → heparan sulfate proteoglycan [extracellular]

1698. MAR07224
   heparan sulfate proteoglycan [extracellular] → heparan sulfate proteoglycan [lysosome]

1699. MAR07253
   xylitol [cytosol] ⇌ xylitol [extracellular]